Metabolite Repair in an organism or community that the file does not name
Subsystem of SRR9219923.asm1 (Gibbons-Lab/2021_microbiome_course_data), a genome-scale metabolic model of an organism or community that the file does not name. It holds 8 reactions and 2 genes.
The model file names no subsystems; reactions are grouped by the subsystem or pathway that their identifiers have in BiGG, VMH, KEGG or MetaCyc, so a group may be only a fragment of its pathway.

1. NADH hydratase
   H2O + NADH → (R)-NADHX  (cytosol)
   Genes: k141_321_50 (can also be spontaneous)

2. NADHX epimerase
   Adenosine 5'-(3-{5-[(2S)-5-carbamoyl-2-hydroxy-3,4-dihydropyridin-1-yl]-5-deoxy-?-D-ribofuranosyl} dihydrogen diphosphate) ⇌ (R)-NADHX  (cytosol)
   Genes: k141_222_11

3. NADH hydratase
   H2O + NADH → Adenosine 5'-(3-{5-[(2S)-5-carbamoyl-2-hydroxy-3,4-dihydropyridin-1-yl]-5-deoxy-?-D-ribofuranosyl} dihydrogen diphosphate)  (cytosol)
   Genes: k141_321_50 (can also be spontaneous)

4. NADHX dehydratase
   ADP + Adenosine 5'-(3-{5-[(2S)-5-carbamoyl-2-hydroxy-3,4-dihydropyridin-1-yl]-5-deoxy-?-D-ribofuranosyl} dihydrogen diphosphate) → AMP + H+ + NADH + Phosphate  (cytosol)
   Genes: k141_222_11

5. NADPH hydratase
   H2O + NADPH → (R)-NADPHX  (cytosol)
   Genes: k141_321_50 (can also be spontaneous)

6. NADPHX epimerase
   (R)-NADPHX ⇌ (S)-NADPHX  (cytosol)
   Genes: k141_222_11

7. NADPHX dehydratase
   ADP + (S)-NADPHX → AMP + H+ + NADPH + Phosphate  (cytosol)
   Genes: k141_222_11

8. NADPH hydratase
   H2O + NADPH → (S)-NADPHX  (cytosol)
   Genes: k141_321_50 (can also be spontaneous)